Organism: Bos taurus
Category: Metabolic

Description:
A triglyceride (TG, triacylglycerol, TAG, or triacylglyceride) is an ester derived from glycerol and three fatty acids. Triglycerides are the main constituents of body fat in humans and other animals, as well as vegetable fat. They are also present in the blood to enable the bidirectional transference of adipose fat and blood glucose from the liver, and are a major component of human skin oils (Wikipedia). De novo biosynthesis of triglycerides is also known as the phosphatidic acid pathway, and it is mainly associated with the liver and adipose tissue. All membrane-localized enzymes are coloured dark green in the image. First, dihydroxyacetone phosphate (or glycerone phosphate) from glycolysis is used by the cytosolic enzyme glycerol-3-phosphate dehydrogenase [NAD(+)] to synthesize sn-glycerol 3-phosphate. Second, the mitochondrial outer membrane enzyme glycerol-3-phosphate acyltransferase esterifies an acyl-group to the sn-1 position of sn-glycerol 3-phosphate to form 1-acyl-sn-glycerol 3-phosphate (lysophosphatidic acid or LPA). The next three steps are localized to the endoplasmic reticulum membrane. The enzyme 1-acyl-sn-glycerol-3-phosphate acyltransferase converts LPA into phosphatidic acid (1,2-diacyl-sn-glycerol 3-phosphate) by esterifying an acyl-group to the sn-2 position of the glycerol backbone. Next, magnesium-dependent phosphatidate phosphatase catalyzes the conversion of phosphatidic acid into diacylglycerol. Last, the enzyme diacylglycerol O-acyltransferase synthesizes triacylglycerol from diacylglycerol and a fatty acyl-CoA.

Reactions:
1. NADH + Dihydroxyacetone phosphate + Hydrogen Ion => NAD + Glycerol 3-phosphate; catalysed by Glycerol-3-phosphate dehydrogenase [NAD(+)], cytoplasmic (GPD1)
2. Eicosatetraenoyl-CoA + Glycerol 3-phosphate => Coenzyme A + LPA(20:4(8Z,11Z,14Z,17Z)/0:0); catalysed by Dihydroxyacetone phosphate acyltransferase (GNPAT)
3. Transport: LPA(20:4(8Z,11Z,14Z,17Z)/0:0) [Mitochondrial Outer Membrane] => LPA(20:4(8Z,11Z,14Z,17Z)/0:0) [Endoplasmic Reticulum Membrane]
4. Docosahexaenoyl-CoA + LPA(20:4(8Z,11Z,14Z,17Z)/0:0) => Coenzyme A + PA(20:4(8Z,11Z,14Z,17Z)/22:6(4Z,7Z,10Z,13Z,16Z,19Z)); catalysed by 1-acyl-sn-glycerol-3-phosphate acyltransferase alpha (AGPAT1)
5. Water + PA(20:4(8Z,11Z,14Z,17Z)/22:6(4Z,7Z,10Z,13Z,16Z,19Z)) => DG(20:4(8Z,11Z,14Z,17Z)/22:6(4Z,7Z,10Z,13Z,16Z,19Z)/0:0) + Phosphate; catalysed by Lipin 1 (LPIN1)
6. Docosahexaenoyl-CoA + DG(20:4(8Z,11Z,14Z,17Z)/22:6(4Z,7Z,10Z,13Z,16Z,19Z)/0:0) => TG(20:4(8Z,11Z,14Z,17Z)/22:6(4Z,7Z,10Z,13Z,16Z,19Z)/22:6(4Z,7Z,10Z,13Z,16Z,19Z)) + Coenzyme A; catalysed by Diacylglycerol O-acyltransferase 1 (DGAT1)

Linked pathways:
Glycolysis via Dihydroxyacetone phosphate

Proteins:
Glycerol-3-phosphate dehydrogenase [NAD(+)], cytoplasmic (GPD1, Q5EA88); Dihydroxyacetone phosphate acyltransferase (GNPAT, A4IF87); Lipin 1 (LPIN1, E1BPE8); Diacylglycerol O-acyltransferase 1 (DGAT1, Q8MK44); 1-acyl-sn-glycerol-3-phosphate acyltransferase alpha (AGPAT1, Q95JH2)

Metabolites:
Coenzyme A; DG(20:4(8Z,11Z,14Z,17Z)/22:6(4Z,7Z,10Z,13Z,16Z,19Z)/0:0); Dihydroxyacetone phosphate; Docosahexaenoyl-CoA; Eicosatetraenoyl-CoA; Glycerol 3-phosphate; Hydrogen Ion; LPA(20:4(8Z,11Z,14Z,17Z)/0:0); NAD; NADH; PA(20:4(8Z,11Z,14Z,17Z)/22:6(4Z,7Z,10Z,13Z,16Z,19Z)); Phosphate; TG(20:4(8Z,11Z,14Z,17Z)/22:6(4Z,7Z,10Z,13Z,16Z,19Z)/22:6(4Z,7Z,10Z,13Z,16Z,19Z)); Water

Pathway: De Novo Triacylglycerol Biosynthesis TG(20:4(8Z,11Z,14Z,17Z)/22:6(4Z,7Z,10Z,13Z,16Z,19Z)/22:6(4Z,7Z,10Z,13Z,16Z,19Z)) (SMP0076925, PW077941)